Reactions with no subsystem in Ruthenibacterium lactatiformans 585 1
Subsystem of EMBL GEMs Ruthenibacterium lactatiformans 585 1, a genome-scale metabolic model of Ruthenibacterium lactatiformans 585 1. It holds 12 reactions and 11 genes.

1. Alcohol dehydrogenase (propanol) (ALCD3), EC 1.1.1.202
   Nicotinamide adenine dinucleotide + 1-Propanol <=> H+ + Nicotinamide adenine dinucleotide - reduced + Propanal  (cytosol)
   Genes: TQ39_RS06435 [WP_050004943_1]

2. Alcohol dehydrogenase (butanol) NADP depnedent (ALCD4y), EC 1.1.1, 1.1.1.-, 1.1.1.1
   Nicotinamide adenine dinucleotide phosphate + Butanol => Butanal + H+ + Nicotinamide adenine dinucleotide phosphate - reduced  (cytosol)
   Genes: TQ39_RS10080 [WP_009324487_1]

3. Cystathionine b synthase (CYSTS_2)
   L-Homocysteine + L-Serine => H2O + L Cystathionine  (cytosol)

4. Cystathionine g lyase (CYSTGL_1)
   H2O + L Cystathionine => 2-Oxobutanoate + L-Cysteine + Ammonium  (cytosol)
   Genes: TQ39_RS17765 [WP_009325267_1]

5. SCYSSL (SCYSSL_1)
   2 Reduced glutathione + S-Sulfo-L-cysteine <=> L-Cysteine + Oxidized glutathione + H+ + Sulfite  (cytosol)

6. Biomass reaction (Growth)
   0.000215957 10-Formyltetrahydrofolate + 0.497466 L-Alanine + 0.000215957 S-Adenosyl-L-methionine + 0.286451 L-Arginine + 0.233442 L-Asparagine + 0.233442 L-Aspartate + 52.4155 ATP + 0.00504062 Calcium + 0.00504062 Chloride + 0.000557809 Coenzyme A + 9.68419e-05 Co2+ + 0.129292 CTP + 0.000686609 Cu2+ + 0.0886878 L-Cysteine + 0.0253397 DATP + 0.0261638 DCTP + 0.0261638 DGTP + 0.0253397 DTTP + 0.000215957 Flavin adenine dinucleotide oxidized + 0.00650293 Fe2+ + 0.00756142 Fe3+ + 0.254849 L-Glutamine + 0.254849 L-Glutamate + 0.59329 Glycine + 0.208303 GTP + 47.0666 H2O + 0.0917461 L-Histidine + 0.281354 L-Isoleucine + 0.189029 Potassium + 0.436303 L-Leucine + 0.332324 L-Lysine + 0.148832 L-Methionine + 0.00840103 Magnesium + 0.000215957 5,10-Methylenetetrahydrofolate + 0.000669178 Mn2+ + 9.68419e-05 Menaquinol 8 + 0.00177318 Nicotinamide adenine dinucleotide + 0.000432883 Nicotinamide adenine dinucleotide phosphate + 0.179414 L-Phenylalanine + 0.214074 L-Proline + 0.000215957 Pyridoxal 5'-phosphate + 0.000215957 Riboflavin + 0.208977 L-Serine + 0.004201 Sulfate + 0.000215957 5,6,7,8-Tetrahydrofolate + 0.000215957 Thiamine diphosphate + 0.245675 L-Threonine + 0.0550478 L-Tryptophan + 0.133541 L-Tyrosine + 0.0968419 Undecaprenyl-diphospho-N-acetylmuramoyl-(N-acetylglucosamine)-L-ala-D-glu-meso-2,6-diaminopimeloyl-D-ala-D-ala + 0.139553 UTP + 0.409798 L-Valine + 0.000330231 Zinc => 52.2462 ADP + 52.2462 H+ + 52.242 Phosphate + 0.749462 Diphosphate  (cytosol)

7. LL-diaminopimelate aminotransferase (DAPNH4T), EC 2.6.1.83
   LL-2,6-Diaminoheptanedioate + 2-Oxoglutarate => L-Glutamate + H+ + H2O + 2,3,4,5-Tetrahydrodipicolinate  (cytosol)
   Genes: TQ39_RS03440 [WP_050004576_1]

8. Acetohydroxy acid isomeroreductase (KARA1i), EC 1.1.1.86
   (S)-2-Acetolactate + H+ + Nicotinamide adenine dinucleotide phosphate - reduced => (R)-2,3-Dihydroxy-3-methylbutanoate + Nicotinamide adenine dinucleotide phosphate  (cytosol)
   Genes: ilvC [WP_009325770_1]

9. NADH oxidase (NOX), EC 1.6.3.3
   H+ + Nicotinamide adenine dinucleotide - reduced + O2 => Hydrogen peroxide + Nicotinamide adenine dinucleotide  (cytosol)
   Genes: TQ39_RS04510 [WP_009325149_1] and TQ39_RS04505 [WP_050004713_1]

10. Phosphoglycerate mutase (PGM_1), EC 5.4.2.12
   3-Phospho-D-glycerate <=> D-Glycerate 2-phosphate  (cytosol)
   Genes: TQ39_RS05545 [WP_009322124_1] or gpmI [WP_050004570_1]

11. Ferredoxin : nadp reductase (FRNDPR2r_1)
   H+ + Nicotinamide adenine dinucleotide - reduced + 2 Nicotinamide adenine dinucleotide phosphate + Ferredoxin (reduced form 4:2) => Nicotinamide adenine dinucleotide + 2 Nicotinamide adenine dinucleotide phosphate - reduced + Ferredoxin (oxidized form 4:2)  (cytosol)
   Genes: gltA [WP_009324485_1]

12. Pyruvate synthase (POR_2)
   Coenzyme A + Pyruvate + Ferredoxin (oxidized form 4:2) <=> Acetyl-CoA + CO2 + H+ + Ferredoxin (reduced form 4:2)  (cytosol)
   Genes: nifJ [WP_050005349_1]

Genes: TQ39_RS06435, TQ39_RS10080, TQ39_RS17765, TQ39_RS03440, gltA, ilvC, TQ39_RS04510, TQ39_RS04505, TQ39_RS05545, gpmI, nifJ